One subsystem of AGORA2 Staphylococcus epidermidis NIHLM088, a genome-scale metabolic model of Staphylococcus epidermidis NIHLM088, version 2.01: 169 reactions and 128 genes (part 1 of 2).

1. 2-Oxobutanoate transport via proton symport, reversible
   2-Oxobutanoate [extracellular space] + proton [extracellular space] <-> 2-Oxobutanoate [cytosol] + proton [cytosol]

2. 4-Hydroxybenzoate transport via proton symport
   4-hydroxybenzoate [extracellular space] + proton [extracellular space] <-> 4-hydroxybenzoate [cytosol] + proton [cytosol]
   MetaNetX MNXR5264

3. Acetaldehyde Reversible Transport
   Acetaldehyde [extracellular space] <-> Acetaldehyde [cytosol]
   MetaNetX MNXR95212

4. N-Acetyl-D-glucosamine transport via PEP:Pyr PTS, EC 2.7.1.69
   N-acetyl-D-glucosamine [extracellular space] + Phosphoenolpyruvate [cytosol] -> N-acetyl-D-glucosamine 6-phosphate(2-) [cytosol] + Pyruvate [cytosol]
   Genes: HMPREF9994_RS10580 and HMPREF9994_RS01990 and unknown gene and HMPREF9994_RS01990
   MetaNetX MNXR81468

5. R acetoin diffusion
   (R)-Acetoin [extracellular space] <-> (R)-Acetoin [cytosol]

6. acetate transporter
   Acetate [extracellular space] <-> Acetate [cytosol]

7. Adenosine Transport Cnt3
   Adenosine [extracellular space] + proton [extracellular space] <-> Adenosine [cytosol] + proton [cytosol]
   Genes: HMPREF9994_RS01240
   MetaNetX MNXR491

8. Adenosylcobalamin transport via ABC system
   Adenosylcobalamin [extracellular space] + ATP [cytosol] + Water [cytosol] -> Adenosylcobalamin [cytosol] + ADP [cytosol] + proton [cytosol] + hydrogenphosphate [cytosol]
   Genes: 979200.3.1806_55.peg
   MetaNetX MNXR79875

9. 2-oxoglutarate reversible transport via symport
   2-Oxoglutarate [extracellular space] + proton [extracellular space] <-> 2-Oxoglutarate [cytosol] + proton [cytosol]
   Genes: HMPREF9994_RS04920
   MetaNetX MNXR599

10. L-alanyl-L-aspartate transport via ABC system
   L-alanyl-L-aspartate [extracellular space] + ATP [cytosol] + Water [cytosol] -> ADP [cytosol] + L-alanyl-L-aspartate [cytosol] + proton [cytosol] + hydrogenphosphate [cytosol]
   Genes: HMPREF9994_RS09490 or HMPREF9994_RS09480 or HMPREF9994_RS09485 or HMPREF9994_RS09495
   MetaNetX MNXR66728

11. L-alanyl-L-glutamine transport via ABC system
   L-alanyl-L-glutamine [extracellular space] + ATP [cytosol] + Water [cytosol] -> ADP [cytosol] + L-alanyl-L-glutamine [cytosol] + proton [cytosol] + hydrogenphosphate [cytosol]
   Genes: HMPREF9994_RS09490 or HMPREF9994_RS09480 or HMPREF9994_RS09485 or HMPREF9994_RS09495
   MetaNetX MNXR66733

12. L-alanyl-L-glutamate transport via ABC system
   L-alanyl-L-glutamate [extracellular space] + ATP [cytosol] + Water [cytosol] -> ADP [cytosol] + L-alanyl-L-glutamate [cytosol] + proton [cytosol] + hydrogenphosphate [cytosol]
   Genes: HMPREF9994_RS09490 or HMPREF9994_RS09480 or HMPREF9994_RS09485 or HMPREF9994_RS09495
   MetaNetX MNXR27782

13. L-alanylglycine transport via ABC system
   L-alanylglycine [extracellular space] + ATP [cytosol] + Water [cytosol] -> ADP [cytosol] + L-alanylglycine [cytosol] + proton [cytosol] + hydrogenphosphate [cytosol]
   Genes: HMPREF9994_RS09490 or HMPREF9994_RS09480 or HMPREF9994_RS09485 or HMPREF9994_RS09495
   MetaNetX MNXR66734

14. L-alanyl-L-histidine transport via ABC system
   L-alanyl-L-histidine [extracellular space] + ATP [cytosol] + Water [cytosol] -> ADP [cytosol] + L-alanyl-L-histidine [cytosol] + proton [cytosol] + hydrogenphosphate [cytosol]
   Genes: HMPREF9994_RS09490 or HMPREF9994_RS09480 or HMPREF9994_RS09485 or HMPREF9994_RS09495
   MetaNetX MNXR66735

15. L-alanyl-L-leucine transport via ABC system
   L-alanyl-L-leucine [extracellular space] + ATP [cytosol] + Water [cytosol] -> ADP [cytosol] + L-alanyl-L-leucine [cytosol] + proton [cytosol] + hydrogenphosphate [cytosol]
   Genes: HMPREF9994_RS09490 or HMPREF9994_RS09480 or HMPREF9994_RS09485 or HMPREF9994_RS09495
   MetaNetX MNXR66736

16. Transport of Alanine via Pat4
   L-alanine [extracellular space] <-> L-alanine [cytosol]
   Genes: 979200.3.1013.peg or 979200.3.1123.peg or 979200.3.2372.peg

17. L-alanyl-L-threonine transport via ABC system
   L-alanyl-L-threonine [extracellular space] + ATP [cytosol] + Water [cytosol] -> ADP [cytosol] + L-alanyl-L-threonine [cytosol] + proton [cytosol] + hydrogenphosphate [cytosol]
   Genes: HMPREF9994_RS09490 or HMPREF9994_RS09480 or HMPREF9994_RS09485 or HMPREF9994_RS09495
   MetaNetX MNXR79909

18. L-alanine transport in via proton symport
   L-alanine [extracellular space] + proton [extracellular space] -> L-alanine [cytosol] + proton [cytosol]
   Genes: HMPREF9994_RS11040

19. arbutin transport via PEP:Pyr PTS
   Arbutin [extracellular space] + Phosphoenolpyruvate [cytosol] -> Arbutin 6-phosphate [cytosol] + Pyruvate [cytosol]
   Genes: HMPREF9994_RS10580 and unknown genes
   MetaNetX MNXR27756

20. L-arabinose transport via ABC system, EC 3.6.3.17
   L-arabinose [extracellular space] + ATP [cytosol] + Water [cytosol] -> ADP [cytosol] + L-arabinose [cytosol] + proton [cytosol] + hydrogenphosphate [cytosol]
   Genes: HMPREF9994_RS07670
   MetaNetX MNXR774

21. arsenobetaine transport in via ABC system
   Arsenobetaine [extracellular space] + ATP [cytosol] + Water [cytosol] -> ADP [cytosol] + Arsenobetaine [cytosol] + proton [cytosol] + hydrogenphosphate [cytosol]
   Genes: HMPREF9994_RS01265 and unknown genes
   MetaNetX MNXR79898

22. arsenobetaine transport in via proton symport
   Arsenobetaine [extracellular space] + proton [extracellular space] <-> Arsenobetaine [cytosol] + proton [cytosol]
   Genes: HMPREF9994_RS11075 or HMPREF9994_RS04885
   MetaNetX MNXR79899

23. arsenite transport via diffusion
   arsenite [extracellular space] <-> arsenite [cytosol]
   Genes: arsB or (HMPREF9994_RS05325 or HMPREF9994_RS10360 or HMPREF9994_RS10365)
   MetaNetX MNXR854

24. Arsenate transport via permease
   arsenate [extracellular space] <-> arsenate [cytosol]
   Genes: arsB or (HMPREF9994_RS10365 or HMPREF9994_RS05325 or HMPREF9994_RS10360)
   MetaNetX MNXR66725

25. L-aspartate reversible transport via proton symport
   L-aspartate [extracellular space] + proton [extracellular space] <-> L-aspartate [cytosol] + proton [cytosol]
   Genes: HMPREF9994_RS06175
   MetaNetX MNXR873

26. Benzamide transport via proton symport
   Benzamide [extracellular space] + proton [extracellular space] <-> Benzamide [cytosol] + proton [cytosol]

27. beta-glucuronidase reaction product export Benzoate
   benzoate [cytosol] -> benzoate [extracellular space]

28. Calcium transport via proton antiport, irreversible
   calcium(2+) [extracellular space] + proton [cytosol] -> calcium(2+) [cytosol] + proton [extracellular space]
   MetaNetX MNXR1036

29. cadmium transport out via ABC system, EC 3.6.3.3, 3.6.3.46
   ATP [cytosol] + Cadmium [cytosol] + Water [cytosol] -> ADP [cytosol] + Cadmium [extracellular space] + proton [cytosol] + hydrogenphosphate [cytosol]
   Genes: HMPREF9994_RS05360
   MetaNetX MNXR19981

30. L-cysteinylglycine transport via ABC system
   ATP [cytosol] + L-cysteinylglycine [extracellular space] + Water [cytosol] -> ADP [cytosol] + L-cysteinylglycine [cytosol] + proton [cytosol] + hydrogenphosphate [cytosol]
   Genes: HMPREF9994_RS09490 or HMPREF9994_RS09480 or HMPREF9994_RS09485 or HMPREF9994_RS09495
   MetaNetX MNXR1130

31. choline transport via ABC system
   ATP [cytosol] + Choline [extracellular space] + Water [cytosol] -> ADP [cytosol] + Choline [cytosol] + proton [cytosol] + hydrogenphosphate [cytosol]
   Genes: ((HMPREF9994_RS05940 or HMPREF9994_RS05055) and (HMPREF9994_RS05935 or HMPREF9994_RS05060) and (HMPREF9994_RS05945 or HMPREF9994_RS05050) and (HMPREF9994_RS05065 or HMPREF9994_RS05930)) or HMPREF9994_RS01270
   MetaNetX MNXR1145

32. choline transport via proton symport, reversible
   Choline [extracellular space] + proton [extracellular space] <-> Choline [cytosol] + proton [cytosol]
   Genes: HMPREF9994_RS03405
   MetaNetX MNXR1146

33. Choline ABC transport
   ATP [cytosol] + Choline sulfate [extracellular space] + Water [cytosol] -> ADP [cytosol] + Choline sulfate [cytosol] + proton [cytosol] + hydrogenphosphate [cytosol]
   Genes: (HMPREF9994_RS05055 or HMPREF9994_RS05940) and (HMPREF9994_RS05935 or HMPREF9994_RS05060) and (HMPREF9994_RS05945 or HMPREF9994_RS05050) and (HMPREF9994_RS05065 or HMPREF9994_RS05930)
   MetaNetX MNXR1157

34. CO2 Transporter via Diffusion
   Carbon dioxide [extracellular space] <-> Carbon dioxide [cytosol]
   MetaNetX MNXR96810

35. cobalt transport in/out via permease (no H+)
   Co2+ [cytosol] <-> Co2+ [extracellular space]
   Genes: HMPREF9994_RS06200 or HMPREF9994_RS06345
   MetaNetX MNXR82021

36. L-carnitine transport via ABC system
   ATP [cytosol] + L-Carnitine [extracellular space] + Water [cytosol] -> ADP [cytosol] + L-Carnitine [cytosol] + proton [cytosol] + hydrogenphosphate [cytosol]
   Genes: (HMPREF9994_RS05055 or HMPREF9994_RS05940) and (HMPREF9994_RS05060 or HMPREF9994_RS05935) and (HMPREF9994_RS05945 or HMPREF9994_RS05050) and (HMPREF9994_RS05930 or HMPREF9994_RS05065)
   MetaNetX MNXR93923

37. Crotono-betaine ABC transport
   ATP [cytosol] + crotonobetaine [extracellular space] + Water [cytosol] -> ADP [cytosol] + crotonobetaine [cytosol] + proton [cytosol] + hydrogenphosphate [cytosol]
   Genes: unknown gene and HMPREF9994_RS01265 and unknown gene
   MetaNetX MNXR1315

38. L-cysteine reversible transport via proton symport
   L-cysteine [extracellular space] + proton [extracellular space] <-> L-cysteine [cytosol] + proton [cytosol]

39. Cytidine Transport in via Proton Symport, Reversible
   Cytidine [extracellular space] + proton [extracellular space] <-> Cytidine [cytosol] + proton [cytosol]
   Genes: HMPREF9994_RS01240
   MetaNetX MNXR1379

40. diacetyl transport out via proton antiport
   Diacetyl [cytosol] + proton [extracellular space] -> Diacetyl [extracellular space] + proton [cytosol]

41. deoxyadenosine transport in via proton symport reversible
   2-deoxyadenosine [extracellular space] + proton [extracellular space] <-> 2-deoxyadenosine [cytosol] + proton [cytosol]
   Genes: HMPREF9994_RS01240 and unknown gene
   MetaNetX MNXR1406

42. D-Alanine Transport via Proton Symport
   D-alanine [extracellular space] + proton [extracellular space] <-> D-alanine [cytosol] + proton [cytosol]
   Genes: (EQW00_RS02040 or HMPREF9994_RS05995 or HMPREF9994_RS00400 or HMPREF9994_RS06510) or HMPREF9994_RS11040 or (unknown gene and (HMPREF9994_RS05995 or HMPREF9994_RS00400 or HMPREF9994_RS06510 or EQW00_RS02040))
   MetaNetX MNXR97135

43. deoxycytidine transport in via proton symport reversible
   Deoxycytidine [extracellular space] + proton [extracellular space] <-> Deoxycytidine [cytosol] + proton [cytosol]
   Genes: HMPREF9994_RS01240
   MetaNetX MNXR1480

44. Dextrin uptake via ABC transporter
   ATP [cytosol] + Dextrin [extracellular space] + Water [cytosol] -> ADP [cytosol] + Dextrin [cytosol] + proton [cytosol] + hydrogenphosphate [cytosol]

45. Gemcitabine (2,2-difluorodeoxycytidine) Purine nucleoside ABC transporter
   ATP [cytosol] + Gemcitabine [extracellular space] + Water [cytosol] -> ADP [cytosol] + Gemcitabine [cytosol] + proton [cytosol] + hydrogenphosphate [cytosol]

46. 2,2-Difluorodeoxyuridine export
   2,2-Difluorodeoxyuridine [cytosol] -> 2,2-Difluorodeoxyuridine [extracellular space]

47. deoxyguanosine transport in via proton symport
   Deoxyguanosine [extracellular space] + proton [extracellular space] -> Deoxyguanosine [cytosol] + proton [cytosol]
   Genes: HMPREF9994_RS01240
   MetaNetX MNXR1529

48. deoxyinosine transport in via proton symport
   Deoxyinosine [extracellular space] + proton [extracellular space] -> Deoxyinosine [cytosol] + proton [cytosol]
   Genes: HMPREF9994_RS01240
   MetaNetX MNXR1603

49. Deoxyribose transport via ABC system
   ATP [cytosol] + 2-deoxy-D-ribose [extracellular space] + Water [cytosol] -> ADP [cytosol] + 2-deoxy-D-ribose [cytosol] + proton [cytosol] + hydrogenphosphate [cytosol]
   Genes: unknown genes and HMPREF9994_RS05640
   MetaNetX MNXR53371

50. d_Serine transport via proton symport
   proton [extracellular space] + D-serine [extracellular space] <-> proton [cytosol] + D-serine [cytosol]
   Genes: EQW00_RS02040 or HMPREF9994_RS05995 or HMPREF9994_RS00400 or HMPREF9994_RS06510
   MetaNetX MNXR1803

51. deoxyuridine transport in via proton symport
   Deoxyuridine [extracellular space] + proton [extracellular space] -> Deoxyuridine [cytosol] + proton [cytosol]
   Genes: HMPREF9994_RS01240
   MetaNetX MNXR1815

52. D-Lactate Transport via Proton Symport
   proton [extracellular space] + D-lactate [extracellular space] <-> proton [cytosol] + D-lactate [cytosol]
   MetaNetX MNXR97838

53. ethanol reversible transport via proton symport
   Ethanol [extracellular space] + proton [extracellular space] <-> Ethanol [cytosol] + proton [cytosol]

54. iron (II) transport via ABC system
   ATP [cytosol] + Fe2+ [extracellular space] + Water [cytosol] -> ADP [cytosol] + Fe2+ [cytosol] + proton [cytosol] + hydrogenphosphate [cytosol]
   Genes: HMPREF9994_RS05190 or (HMPREF9994_RS05515 or feoB)
   MetaNetX MNXR2211

55. iron (III) transport via ABC system, EC 3.6.3.30
   ATP [cytosol] + Fe3+ [extracellular space] + Water [cytosol] -> ADP [cytosol] + Fe3+ [cytosol] + proton [cytosol] + hydrogenphosphate [cytosol]
   MetaNetX MNXR2227

56. Ferrichrome transport via ABC module
   ATP [cytosol] + Ferrichrome [extracellular space] + Water [cytosol] -> ADP [cytosol] + Ferrichrome [cytosol] + proton [cytosol] + hydrogenphosphate [cytosol]
   Genes: ((HMPREF9994_RS01330 or HMPREF9994_RS01335) and HMPREF9994_RS01340 and HMPREF9994_RS01345) or (HMPREF9994_RS03020 and HMPREF9994_RS03015) or HMPREF9994_RS03010
   MetaNetX MNXR2233

57. iron (III) dicitrate transport via ABC system
   ATP [cytosol] + 2 Citrate [extracellular space] + Fe3+ [extracellular space] + Water [cytosol] -> ADP [cytosol] + 2 Citrate [cytosol] + Fe3+ [cytosol] + proton [cytosol] + hydrogenphosphate [cytosol]
   Genes: HMPREF9994_RS10145
   MetaNetX MNXR2236

58. formate transport in via proton symport
   Formate [extracellular space] + proton [extracellular space] <-> Formate [cytosol] + proton [cytosol]
   Genes: HMPREF9994_RS06080
   MetaNetX MNXR2278

59. D-fructose transport via PEP:Pyr PTS
   D-Fructose [extracellular space] + Phosphoenolpyruvate [cytosol] -> D-Fructose 1-phosphate [cytosol] + Pyruvate [cytosol]
   Genes: HMPREF9994_RS10580 and HMPREF9994_RS10810 and HMPREF9994_RS10810 and unknown gene and HMPREF9994_RS10810
   MetaNetX MNXR82881

60. Galactitol transport via PEP:Pyr PTS
   galactitol [extracellular space] + Phosphoenolpyruvate [cytosol] -> Galactitol 1-phosphate [cytosol] + Pyruvate [cytosol]
   Genes: unknown gene and HMPREF9994_RS10580 and unknown genes
   MetaNetX MNXR2532

61. D-glucosamine transport via PEP:Pyr PTS
   D-Glucosamine [extracellular space] + Phosphoenolpyruvate [cytosol] -> D-Glucosamine 6-phosphate [cytosol] + Pyruvate [cytosol]
   Genes: unknown gene and HMPREF9994_RS10580
   MetaNetX MNXR2545

62. gbbtn[c] ABC transport
   ATP [cytosol] + gamma-butyrobetaine [extracellular space] + Water [cytosol] -> ADP [cytosol] + gamma-butyrobetaine [cytosol] + proton [cytosol] + hydrogenphosphate [cytosol]
   Genes: unknown gene and HMPREF9994_RS01265 and unknown gene
   MetaNetX MNXR93926

63. Glycoaldehydye reversible transport
   glycolaldehyde [extracellular space] <-> glycolaldehyde [cytosol]
   MetaNetX MNXR2566

64. D-gluconate transport via proton symport, reversible
   D-gluconate [extracellular space] + proton [extracellular space] <-> D-gluconate [cytosol] + proton [cytosol]
   Genes: HMPREF9994_RS05820
   MetaNetX MNXR2667

65. D-glucose transport via ABC system, EC 3.6.3.17
   ATP [cytosol] + D-glucose [extracellular space] + Water [cytosol] -> ADP [cytosol] + D-glucose [cytosol] + proton [cytosol] + hydrogenphosphate [cytosol]
   Genes: HMPREF9994_RS07670
   MetaNetX MNXR93922

66. D-glucose transport via PEP:Pyr PTS
   D-glucose [extracellular space] + Phosphoenolpyruvate [cytosol] -> D-Glucose 6-phosphate [cytosol] + Pyruvate [cytosol]
   Genes: ((HMPREF9994_RS05575 or HMPREF9994_RS07640) and HMPREF9994_RS05575 and HMPREF9994_RS05575) or ((HMPREF9994_RS07640 or HMPREF9994_RS05575) and unknown gene and HMPREF9994_RS05575 and HMPREF9994_RS05575 and HMPREF9994_RS10580)
   MetaNetX MNXR93928

67. L-glutamate transport via proton symport, reversible
   L-glutamate [extracellular space] + proton [extracellular space] <-> L-glutamate [cytosol] + proton [cytosol]
   Genes: HMPREF9994_RS06175
   MetaNetX MNXR31615

68. Glycyl-L-asparagine transport via ABC system
   ATP [cytosol] + Glycyl-L-asparagine [extracellular space] + Water [cytosol] -> ADP [cytosol] + Glycyl-L-asparagine [cytosol] + proton [cytosol] + hydrogenphosphate [cytosol]
   Genes: HMPREF9994_RS09490 or HMPREF9994_RS09480 or HMPREF9994_RS09485 or HMPREF9994_RS09495
   MetaNetX MNXR66738

69. Glycyl-L-aspartate transport via ABC system
   ATP [cytosol] + Glycyl-L-aspartate [extracellular space] + Water [cytosol] -> ADP [cytosol] + Glycyl-L-aspartate [cytosol] + proton [cytosol] + hydrogenphosphate [cytosol]
   Genes: HMPREF9994_RS09490 or HMPREF9994_RS09480 or HMPREF9994_RS09485 or HMPREF9994_RS09495
   MetaNetX MNXR66732

70. Glycine betaine transport via ABC system
   ATP [cytosol] + glycine betaine [extracellular space] + Water [cytosol] -> ADP [cytosol] + glycine betaine [cytosol] + proton [cytosol] + hydrogenphosphate [cytosol]
   Genes: (unknown gene and HMPREF9994_RS01265 and unknown gene) or HMPREF9994_RS01265
   MetaNetX MNXR2744

71. Glycine betaine transport via proton symport, reversible
   glycine betaine [extracellular space] + proton [extracellular space] <-> glycine betaine [cytosol] + proton [cytosol]
   Genes: HMPREF9994_RS04885 or HMPREF9994_RS11075
   MetaNetX MNXR2745

72. glycerol-3-phosphate transport in via proton symport irreversible
   Glycerol 3-phosphate [extracellular space] + proton [extracellular space] -> Glycerol 3-phosphate [cytosol] + proton [cytosol]
   Genes: glpT or HMPREF9994_RS05805

73. Gly-Cys ABC transporter
   ATP [cytosol] + Gly-Cys [extracellular space] + Water [cytosol] -> ADP [cytosol] + Gly-Cys [cytosol] + proton [cytosol] + hydrogenphosphate [cytosol]
   Genes: HMPREF9994_RS09490 or HMPREF9994_RS09480 or HMPREF9994_RS09485 or HMPREF9994_RS09495
   MetaNetX MNXR29608

74. Glycerol Transport via Channel
   Glycerol [cytosol] <-> Glycerol [extracellular space]
   Genes: HMPREF9994_RS09020
   MetaNetX MNXR100343

75. Glycyl-L-glutamine transport via ABC system
   ATP [cytosol] + Glycyl-L-glutamine [extracellular space] + Water [cytosol] -> ADP [cytosol] + Glycyl-L-glutamine [cytosol] + proton [cytosol] + hydrogenphosphate [cytosol]
   Genes: HMPREF9994_RS09490 or HMPREF9994_RS09480 or HMPREF9994_RS09485 or HMPREF9994_RS09495
   MetaNetX MNXR66739

76. Glycyl-L-glutamate transport via ABC system
   ATP [cytosol] + Glycyl-L-glutamate [extracellular space] + Water [cytosol] -> ADP [cytosol] + Glycyl-L-glutamate [cytosol] + proton [cytosol] + hydrogenphosphate [cytosol]
   Genes: HMPREF9994_RS09490 or HMPREF9994_RS09480 or HMPREF9994_RS09485 or HMPREF9994_RS09495
   MetaNetX MNXR66729

77. Transport of Glycylleucine by the Apical Pept1 Amino Acid Transporters
   Glycylleucine [extracellular space] + proton [extracellular space] -> Glycylleucine [cytosol] + proton [cytosol]
   Genes: HMPREF9994_RS09490 or HMPREF9994_RS09480 or HMPREF9994_RS09485 or HMPREF9994_RS09495
   MetaNetX MNXR100350

78. Glycyl-L-methionine transport via ABC system
   ATP [cytosol] + Glycyl-L-methionine [extracellular space] + Water [cytosol] -> ADP [cytosol] + Glycyl-L-methionine [cytosol] + proton [cytosol] + hydrogenphosphate [cytosol]
   Genes: HMPREF9994_RS09490 or HMPREF9994_RS09480 or HMPREF9994_RS09485 or HMPREF9994_RS09495
   MetaNetX MNXR66730

79. Glycyl-L-phenylalanine transport via ABC system
   ATP [cytosol] + Glycylphenylalanine [extracellular space] + Water [cytosol] -> ADP [cytosol] + Glycylphenylalanine [cytosol] + proton [cytosol] + hydrogenphosphate [cytosol]
   Genes: HMPREF9994_RS09490 or HMPREF9994_RS09480 or HMPREF9994_RS09485 or HMPREF9994_RS09495
   MetaNetX MNXR29610

80. Glycyl-L-proline transport via ABC system
   ATP [cytosol] + Glycylproline [extracellular space] + Water [cytosol] -> ADP [cytosol] + Glycylproline [cytosol] + proton [cytosol] + hydrogenphosphate [cytosol]
   Genes: HMPREF9994_RS09490 or HMPREF9994_RS09480 or HMPREF9994_RS09485 or HMPREF9994_RS09495
   MetaNetX MNXR27780

Subsystem: Transport, extracellular